Pathway: Pantothenate and CoA biosynthesis - Staphylococcus aureus subsp. aureus CN1 (CA-MRSA)
KEGG pathway saun00770
Organism: Staphylococcus aureus subsp. aureus CN1 (CA-MRSA) (Prokaryotes > Bacteria > Bacilli > Staphylococcus)
The steps and any description are KEGG's general ones. This genome's genes are matched to them by orthology.
Class: Metabolism > Metabolism of cofactors and vitamins

Pantothenate biosynthesis, valine/L-aspartate => pantothenate (module M00119, complete in this genome)
1. L-Valine <=> 3-Methyl-2-oxobutanoic acid. L-Valine + 2-Oxoglutarate <=> 3-Methyl-2-oxobutanoic acid + L-Glutamate (R01214, EC 2.6.1.42). Catalysed by branched-chain amino acid aminotransferase: SAKOR_00540.
2. 3-Methyl-2-oxobutanoic acid => 2-Dehydropantoate. 5,10-Methylenetetrahydrofolate + 3-Methyl-2-oxobutanoic acid + H2O <=> Tetrahydrofolate + 2-Dehydropantoate (R01226, EC 2.1.2.11). Catalysed by 3-methyl-2-oxobutanoate hydroxymethyltransferase: SAKOR_02592.
3. 2-Dehydropantoate <=> (R)-Pantoate. (R)-Pantoate + NADP+ <=> 2-Dehydropantoate + NADPH + H+ (R02472, EC 1.1.1.169). Catalysed by 2-dehydropantoate 2-reductase: SAKOR_02427, SAKOR_02593.
4. New starting compound: L-Aspartate => beta-Alanine. L-Aspartate <=> beta-Alanine + CO2 (R00489, EC 4.1.1.11). Catalysed by aspartate 1-decarboxylase: SAKOR_02590.
5. (R)-Pantoate + beta-Alanine => Pantothenate. ATP + (R)-Pantoate + beta-Alanine <=> AMP + Diphosphate + Pantothenate (R02473, EC 6.3.2.1). Catalysed by pantoate--beta-alanine ligase: SAKOR_02591.

Coenzyme A biosynthesis, pantothenate => CoA (module M00120, complete in this genome)
1. Pantothenate => D-4'-Phosphopantothenate. ATP + Pantothenate <=> ADP + D-4'-Phosphopantothenate (R03018, EC 2.7.1.33). Catalysed by type II pantothenate kinase: SAKOR_02098.
2. D-4'-Phosphopantothenate => (R)-4'-Phosphopantothenoyl-L-cysteine. CTP + D-4'-Phosphopantothenate + L-Cysteine <=> CMP + Diphosphate + (R)-4'-Phosphopantothenoyl-L-cysteine (R04231, EC 6.3.2.5). Catalysed by phosphopantothenoylcysteine decarboxylase / phosphopantothenate---cysteine ligase: SAKOR_01138.
3. (R)-4'-Phosphopantothenoyl-L-cysteine => Pantetheine 4'-phosphate. (R)-4'-Phosphopantothenoyl-L-cysteine <=> Pantetheine 4'-phosphate + CO2 (R03269, EC 4.1.1.36). Catalysed by phosphopantothenoylcysteine decarboxylase / phosphopantothenate---cysteine ligase: SAKOR_01138.
4. Pantetheine 4'-phosphate <=> Dephospho-CoA. ATP + Pantetheine 4'-phosphate <=> Diphosphate + Dephospho-CoA (R03035, EC 2.7.7.3). Catalysed by pantetheine-phosphate adenylyltransferase: SAKOR_01046.
5. Dephospho-CoA => CoA. ATP + Dephospho-CoA <=> ADP + CoA (R00130, EC 2.7.1.24). Catalysed by dephospho-CoA kinase: SAKOR_01628.

Further reactions
  3-Aminopropanal => beta-Alanine. 3-Aminopropanal + NAD+ + H2O <=> beta-Alanine + NADH + H+ (R00904, EC 1.2.1.3). Catalysed by aldehyde dehydrogenase (NAD+): SAKOR_00147, SAKOR_02089.
  CoA + Apo-[acyl-carrier protein] => Acyl-carrier protein + Adenosine 3',5'-bisphosphate. CoA + Apo-[acyl-carrier protein] <=> Adenosine 3',5'-bisphosphate + Acyl-carrier protein (R01625, EC 2.7.8.7). Catalysed by holo-[acyl-carrier protein] synthase: SAKOR_02036.
  Pyruvate => (S)-2-Acetolactate. (S)-2-Acetolactate + CO2 <=> 2 Pyruvate (R00226, EC 2.2.1.6). Catalysed by acetolactate synthase I/II/III large subunit: SAKOR_02018, SAKOR_02175; acetolactate synthase I/III small subunit: SAKOR_02019.
  (S)-2-Acetolactate => (R)-2,3-Dihydroxy-3-methylbutanoate. (R)-2,3-Dihydroxy-3-methylbutanoate + NADP+ <=> (S)-2-Acetolactate + NADPH + H+ (R04439, EC 1.1.1.86). Catalysed by ketol-acid reductoisomerase: SAKOR_02020.
  (R)-2,3-Dihydroxy-3-methylbutanoate => 3-Methyl-2-oxobutanoic acid. (R)-2,3-Dihydroxy-3-methylbutanoate <=> 3-Methyl-2-oxobutanoic acid + H2O (R04441, EC 4.2.1.9). Catalysed by dihydroxy-acid dehydratase: SAKOR_02017.
  Pantetheine => Pantetheine 4'-phosphate. ATP + Pantetheine <=> ADP + Pantetheine 4'-phosphate (R02971, EC 2.7.1.33). Catalysed by type II pantothenate kinase: SAKOR_02098.
  N-((R)-Pantothenoyl)-L-cysteine => (R)-4'-Phosphopantothenoyl-L-cysteine. ATP + N-((R)-Pantothenoyl)-L-cysteine <=> ADP + (R)-4'-Phosphopantothenoyl-L-cysteine (R04391, EC 2.7.1.33). Catalysed by type II pantothenate kinase: SAKOR_02098.

Modules complete in this genome
  Valine/isoleucine biosynthesis, pyruvate => valine / 2-oxobutanoate => isoleucine (M00019)
  Pantothenate biosynthesis, valine/L-aspartate => pantothenate (M00119)
  Coenzyme A biosynthesis, pantothenate => CoA (M00120)
